# Biotin metabolism - Brucella suis bv. 2 PT09172
KEGG pathway bsuv00780
Organism: Brucella suis bv. 2 PT09172 (Prokaryotes > Bacteria > Alphaproteobacteria > Brucella)
Derived from the reference map by orthology, which does not show that the pathway is active here.
Class: Metabolism > Metabolism of cofactors and vitamins

Biotin biosynthesis, pimeloyl-ACP/CoA => biotin (module M00123, complete in this genome)
1) Pimeloyl-[acyl-carrier protein] => 8-Amino-7-oxononanoate. Pimeloyl-[acyl-carrier protein] + L-Alanine <=> 8-Amino-7-oxononanoate + Acyl-carrier protein + CO2 (R10124, EC 2.3.1.47). Catalysed by 8-amino-7-oxononanoate synthase: BSPT2_II0452.
2) New starting compound: Pimeloyl-CoA => 8-Amino-7-oxononanoate. Pimeloyl-CoA + L-Alanine <=> 8-Amino-7-oxononanoate + CoA + CO2 (R03210, EC 2.3.1.47). Catalysed by 8-amino-7-oxononanoate synthase: BSPT2_II0452.
3) 8-Amino-7-oxononanoate => 7,8-Diaminononanoate. S-Adenosyl-L-methionine + 8-Amino-7-oxononanoate <=> S-Adenosyl-4-methylthio-2-oxobutanoate + 7,8-Diaminononanoate (R03231, EC 2.6.1.62). Catalysed by adenosylmethionine---8-amino-7-oxononanoate aminotransferase: bioA (BSPT2_II0450).
4) 7,8-Diaminononanoate => Dethiobiotin. ATP + 7,8-Diaminononanoate + CO2 <=> ADP + Orthophosphate + Dethiobiotin (R03182, EC 6.3.3.3). Catalysed by dethiobiotin synthetase: BSPT2_II0451.
5) Dethiobiotin => Biotin. Dethiobiotin + Sulfur donor + 2 S-Adenosyl-L-methionine + 2 e- + 2 H+ <=> Biotin + 2 L-Methionine + 2 5'-Deoxyadenosine (R01078, EC 2.8.1.6). Catalysed by biotin synthase: BSPT2_II0453.

Pimeloyl-ACP biosynthesis, BioC-BioH pathway, malonyl-ACP => pimeloyl-ACP (module M00572, partly present)
1) Malonyl-[acyl-carrier protein] => Malonyl-[acp] methyl ester. Reaction R09543. No gene is listed for this step.
2) Malonyl-[acp] methyl ester => 3-Ketoglutaryl-[acp] methyl ester. Malonyl-[acp] methyl ester + Malonyl-[acyl-carrier protein] <=> 3-Ketoglutaryl-[acp] methyl ester + CO2 + Acyl-carrier protein (R10115, EC 2.3.1.179, 2.3.1.41). Catalysed by 3-oxoacyl-[acyl-carrier-protein] synthase I: fabB (BSPT2_I1971); 3-oxoacyl-[acyl-carrier-protein] synthase II: BSPT2_I1240, BSPT2_I0853, tcmK (BSPT2_I0854).
3) 3-Ketoglutaryl-[acp] methyl ester => 3-Hydroxyglutaryl-[acp] methyl ester. 3-Ketoglutaryl-[acp] methyl ester + NADPH + H+ <=> 3-Hydroxyglutaryl-[acp] methyl ester + NADP+ (R10116, EC 1.1.1.100). Catalysed by 3-oxoacyl-[acyl-carrier protein] reductase: fabG (BSPT2_I1242), BSPT2_II0351, BSPT2_II0716, BSPT2_II0968, BSPT2_II1427.
4) 3-Hydroxyglutaryl-[acp] methyl ester => Enoylglutaryl-[acp] methyl ester. 3-Hydroxyglutaryl-[acp] methyl ester <=> Enoylglutaryl-[acp] methyl ester + H2O (R10117, EC 4.2.1.59). Catalysed by 3-hydroxyacyl-[acyl-carrier-protein] dehydratase: fabZ (BSPT2_I0547).
5) Enoylglutaryl-[acp] methyl ester => Glutaryl-[acp] methyl ester. Enoylglutaryl-[acp] methyl ester + NADPH + H+ <=> Glutaryl-[acp] methyl ester + NADP+ (R10118, EC 1.3.1.10). Catalysed by enoyl-[acyl-carrier protein] reductase I: fabI-1 (BSPT2_I1280), fabI-2 (BSPT2_I1970).
6) Glutaryl-[acp] methyl ester => 3-Ketopimeloyl-[acp] methyl ester. Glutaryl-[acp] methyl ester + Malonyl-[acyl-carrier protein] <=> 3-Ketopimeloyl-[acp] methyl ester + CO2 + Acyl-carrier protein (R10119, EC 2.3.1.179, 2.3.1.41). Catalysed by 3-oxoacyl-[acyl-carrier-protein] synthase I: fabB; 3-oxoacyl-[acyl-carrier-protein] synthase II: BSPT2_I1240, BSPT2_I0853, tcmK.
7) 3-Ketopimeloyl-[acp] methyl ester => 3-Hydroxypimeloyl-[acp] methyl ester. 3-Ketopimeloyl-[acp] methyl ester + NADPH + H+ <=> 3-Hydroxypimeloyl-[acp] methyl ester + NADP+ (R10120, EC 1.1.1.100). Catalysed by 3-oxoacyl-[acyl-carrier protein] reductase: fabG, BSPT2_II0351, BSPT2_II0716, BSPT2_II0968, BSPT2_II1427.
8) 3-Hydroxypimeloyl-[acp] methyl ester => Enoylpimeloyl-[acp] methyl ester. 3-Hydroxypimeloyl-[acp] methyl ester <=> Enoylpimeloyl-[acp] methyl ester + H2O (R10121, EC 4.2.1.59). Catalysed by 3-hydroxyacyl-[acyl-carrier-protein] dehydratase: fabZ.
9) Enoylpimeloyl-[acp] methyl ester => Pimeloyl-[acyl-carrier protein] methyl ester. Enoylpimeloyl-[acp] methyl ester + NADPH + H+ <=> Pimeloyl-[acyl-carrier protein] methyl ester + NADP+ (R10122, EC 1.3.1.10). Catalysed by enoyl-[acyl-carrier protein] reductase I: fabI-1, fabI-2.
10) Pimeloyl-[acyl-carrier protein] methyl ester => Pimeloyl-[acyl-carrier protein]. Reaction R09725. No gene is listed for this step.

Further reactions
8-Amino-7-(carboxyamino)nonanoate => Dethiobiotin. 8-Amino-7-(carboxyamino)nonanoate + ATP <=> Dethiobiotin + ADP + Orthophosphate (R12934, EC 6.3.3.3). Catalysed by dethiobiotin synthetase: BSPT2_II0451.
Biotin => Biotinyl-5'-AMP. ATP + Biotin <=> Diphosphate + Biotinyl-5'-AMP (R01074, EC 6.3.4.15). Catalysed by BirA family transcriptional regulator, biotin operon repressor / biotin---[acetyl-CoA-carboxylase] ligase: BSPT2_I0887.
Biotinyl-5'-AMP => Holo-[carboxylase]. Biotinyl-5'-AMP + Apo-[carboxylase] <=> AMP + Holo-[carboxylase] (R05145, EC 6.3.4.15). Catalysed by BirA family transcriptional regulator, biotin operon repressor / biotin---[acetyl-CoA-carboxylase] ligase: BSPT2_I0887.

Modules complete in this genome
Biotin biosynthesis, pimeloyl-ACP/CoA => biotin (M00123)
